One subsystem of AGORA2 Enterococcus faecalis ERV93, a genome-scale metabolic model of Enterococcus faecalis ERV93, version 2.01: 5 reactions and 8 genes.

- CMP-N-acetyl-beta-neuraminate(2-) + alpha-N-acetylneuraminosyl-(2->3)-beta-D-galactosyl-(1->4)-beta-D-glucosylceramide(1-) ⇌ CMP + GD3 + proton in the cytosol. CMP-N-acetylneuraminate:alpha-N-acetylneuraminyl-2,3-beta-D-galactoside alpha-2,8-N-acetylneuraminyltransferase, encoded by HMPREF1343_RS13390.
- alpha-N-Acetylneuraminyl-2,3-beta-D-galactosyl-R + CMP-N-acetyl-beta-neuraminate(2-) ⇌ alpha-N-Acetylneuraminyl-2,8-alpha-N-acetylneuraminyl-2,3-beta-D- galactosyl-R + CMP + proton in the cytosol. CMP-N-acetylneuraminate:alpha-N-acetylneuraminyl-2,3-beta-D-galactoside alpha-2,8-N-acetylneuraminyltransferase, encoded by HMPREF1343_RS13390.
- N-acetylneuraminate + GT1b ⇌ GQ1 + Water in the cytosol. Acylneuraminyl hydrolase, encoded by HMPREF1343_RS13575 or HMPREF1343_RS09225 or WP_010715114.1 or HMPREF1343_RS10795 or HMPREF1343_RS09250.
- N-acetylneuraminate + D-galactosyl-N-acylsphingosine + proton ⇌ N-Acetylneuraminyl-Galactosylceramide + Water in the cytosol. Acylneuraminyl hydrolase, encoded by WP_010715114.1 or HMPREF1343_RS09225 or HMPREF1343_RS09250 or HMPREF1343_RS10795 or HMPREF1343_RS13575.
- ganglioside GM1 + Water ⇌ N-Acetyl-D-galactosaminyl-1,4-beta-N-acetylneuraminyl-2,3-alpha-D- galactosyl-1,4-beta-D-glucosylceramide + D-Galactose in the cytosol. D-Galactosyl-N-acetyl-D-galactosaminyl-(N-acetylneuraminyl)-D- galactosyl-D-glucosylceramide galactohydrolase, encoded by HMPREF1343_RS09860 or WP_033591986.1.

Subsystem: N-glycan degradation